One subsystem of Path2Models BMID000000140463, a genome-scale metabolic model of Ralstonia metallidurans (strain CH34 / ATCC 43123 / DSM 2839): 8 reactions and 12 genes.
The model assigns no subsystems; reactions are grouped by the KEGG pathway of their KEGG reaction, so a group may be only a fragment of its pathway. Arrows are two-way because the pipeline did not curate directions.

- H(+) + beta-D-glucose 6-phosphate(2-) + ADP ⇌ ATP + D-glucopyranose in the intracellular. ATP:D-glucose 6-phosphotransferase (EC 2.7.1.1, 2.7.1.2), encoded by Rmet_5799.
- H(+) + dTDP-4-dehydro-6-deoxy-L-mannose(2-) + NADPH ⇌ NADP(+) + dTDP-6-deoxy-beta-L-mannose in the intracellular. dTDP-6-deoxy-L-talose:NADP+ 4-oxidoreductase (EC 1.1.1.133, 1.1.1.134), encoded by Rmet_2734 or MetaCyc_GJ5G_2920_MONOMER.
- dTDP-4-dehydro-6-deoxy-L-mannose(2-) ⇌ dTDP-4-dehydro-6-deoxy-alpha-D-glucose in the intracellular. dTDP-4-dehydro-6-deoxy-D-glucose 3,5-epimerase (EC 5.1.3.13), encoded by Rmet_2732 or MetaCyc_GJ5G_2918_MONOMER.
- H2O + dTDP-4-dehydro-6-deoxy-alpha-D-glucose ⇌ dTDP-alpha-D-glucose in the intracellular. dTDPglucose 4,6-hydro-lyase (EC 4.2.1.46), encoded by Rmet_2735 or MetaCyc_GJ5G_2921_MONOMER.
- H(+) + diphosphate(3-) + dTDP-alpha-D-glucose ⇌ H(+) + dTTP(3-) + alpha-D-glucose 1-phosphate(2-) in the intracellular. dTTP:alpha-D-glucose-1-phosphate thymidylyltransferase (EC 2.7.7.24, 2.7.7.33), encoded by Rmet_2733 or MetaCyc_GJ5G_2919_MONOMER.
- beta-D-glucose 6-phosphate(2-) ⇌ alpha-D-glucose 1-phosphate(2-) in the intracellular. alpha-D-Glucose 1-phosphate 1,6-phosphomutase (EC 5.4.2.2, 5.4.2.5), encoded by Rmet_2716.
- beta-D-glucose 6-phosphate(2-) ⇌ 1D-myo-inositol 3-phosphate(2-) in the intracellular. 1D-myo-inositol-3-phosphate lyase (isomerizing) (EC 5.5.1.4), no gene assigned.
- H2O + 1D-myo-inositol 3-phosphate(2-) ⇌ myo-inositol + phosphate in the intracellular. 1D-myo-Inositol 3-phosphate phosphohydrolase (EC 3.1.3.25), encoded by Rmet_1078 or MetaCyc_GJ5G_1123_MONOMER.

Subsystem: Streptomycin biosynthesis